One subsystem of F3M07 (sirno/niche_expansion_data), a genome-scale metabolic model of an organism or community that the file does not name: 27 reactions and 18 genes.
The model file names no subsystems; reactions are grouped by the subsystem or pathway that their identifiers have in BiGG, VMH, KEGG or MetaCyc, so a group may be only a fragment of its pathway.

reaction | equation | compartment | EC | gene rule | PMID
Acetaldehyde reversible transport | Acetaldehyde [extracellular space] <=> Acetaldehyde [cytosol] | several | - | none (spontaneous) | -
N-acetyl-D-mannosamine transport via PTS | Phosphoenolpyruvate [cytosol] + N-Acetyl-D-mannosamine [extracellular space] => N-Acetyl-D-mannosamine 6-phosphate [cytosol] + Pyruvate [cytosol] | several | - | SEED_fig_6666666_304739_peg_345 | -
L alanine reversible transport via proton symport | L-Alanine [extracellular space] + H+ [extracellular space] <=> L-Alanine [cytosol] + H+ [cytosol] | several | - | SEED_fig_6666666_304739_peg_1508 | -
Alanine-Sodium symporter | L-Alanine [extracellular space] + Sodium [extracellular space] => L-Alanine [cytosol] + Sodium [cytosol] | several | - | SEED_fig_6666666_304739_peg_1508 or SEED_fig_6666666_304739_peg_2124 | -
Benzoate transport (diffusion) | Benzoate [extracellular space] <=> Benzoate [cytosol] | several | - | none (spontaneous) | -
Choline transport via proton symport | Choline [extracellular space] + H+ [extracellular space] <=> Choline [cytosol] + H+ [cytosol] | several | - | SEED_fig_6666666_304739_peg_739 | -
CO2 transporter via diffusion | CO2 [extracellular space] <=> CO2 [cytosol] | several | - | none (spontaneous) | -
Deoxyadenosine transport in via proton symport | Deoxyadenosine [extracellular space] + H+ [extracellular space] => Deoxyadenosine [cytosol] + H+ [cytosol] | several | - | SEED_fig_6666666_304739_peg_1170 | -
Deoxycytidine transport in via proton symport | Deoxycytidine [extracellular space] + H+ [extracellular space] => Deoxycytidine [cytosol] + H+ [cytosol] | several | - | SEED_fig_6666666_304739_peg_1170 | -
Deoxyuridine transport in via proton symport | Deoxyuridine [extracellular space] + H+ [extracellular space] => Deoxyuridine [cytosol] + H+ [cytosol] | several | - | SEED_fig_6666666_304739_peg_1170 | -
Ethanolamine transport via diffusion  extracellular | Ethanolamine [extracellular space] <=> Ethanolamine [cytosol] | several | - | - | -
Fructose transport via PEP:Pyr PTS (f6p generating) | Phosphoenolpyruvate [cytosol] + D-Fructose [extracellular space] => D-Fructose 6-phosphate [cytosol] + Pyruvate [cytosol] | several | - | SEED_fig_6666666_304739_peg_345 | -
D-glucose transport in via proton symport | D-Glucose [extracellular space] + H+ [extracellular space] => D-Glucose [cytosol] + H+ [cytosol] | several | - | SEED_fig_6666666_304739_peg_462 | -
Glycine reversible transport via proton symport | Glycine [extracellular space] + H+ [extracellular space] <=> Glycine [cytosol] + H+ [cytosol] | several | - | SEED_fig_6666666_304739_peg_1508 | -
H2O transport via diffusion | H2O [extracellular space] <=> H2O [cytosol] | several | - | none (spontaneous) | -
H2St | Hydrogen sulfide [extracellular space] <=> Hydrogen sulfide [cytosol] | several | - | none (spontaneous) | -
Potassium reversible transport  via proton symport | H+ [extracellular space] + Potassium [extracellular space] => H+ [cytosol] + Potassium [cytosol] | several | - | SEED_fig_6666666_304739_peg_1699 or SEED_fig_6666666_304739_peg_3414 | -
Melibiose transport in via symport | H+ [extracellular space] + Melibiose [extracellular space] => H+ [cytosol] + Melibiose [cytosol] | several | - | - | -
Sodium proton antiporter  HNA is 11 | Sodium [cytosol] + H+ [extracellular space] => H+ [cytosol] + Sodium [extracellular space] | several | - | SEED_fig_6666666_304739_peg_1646 or SEED_fig_6666666_304739_peg_2863 | -
Sodium proton antiporter (H:NA is 1.5) | 2 Sodium [cytosol] + 3 H+ [extracellular space] => 3 H+ [cytosol] + 2 Sodium [extracellular space] | several | - | SEED_fig_6666666_304739_peg_1371 or SEED_fig_6666666_304739_peg_77 | -
Ammonia reversible transport | Ammonium [extracellular space] <=> Ammonium [cytosol] | several | - | SEED_fig_6666666_304739_peg_1572 (can also be spontaneous) | -
O2 transport  diffusion | O2 [extracellular space] <=> O2 [cytosol] | several | - | none (spontaneous) | -
Phosphate reversible transport via symport | H+ [extracellular space] + Phosphate [extracellular space] <=> H+ [cytosol] + Phosphate [cytosol] | several | - | SEED_fig_6666666_304739_peg_1605 or SEED_fig_6666666_304739_peg_2245 | -
L proline reversible transport via proton symport | H+ [extracellular space] + L-Proline [extracellular space] <=> H+ [cytosol] + L-Proline [cytosol] | several | - | SEED_fig_6666666_304739_peg_109 or SEED_fig_6666666_304739_peg_791 | -
Na+/Proline-L symporter | Sodium [extracellular space] + L-Proline [extracellular space] => Sodium [cytosol] + L-Proline [cytosol] | several | - | SEED_fig_6666666_304739_peg_791 | -
Spermidine transport out via proton antiport | Spermidine [cytosol] + H+ [extracellular space] => H+ [cytosol] + Spermidine [extracellular space] | several | - | SEED_fig_6666666_304739_peg_1245 | -
Uridine transport in via proton symport | H+ [extracellular space] + Uridine [extracellular space] => H+ [cytosol] + Uridine [cytosol] | several | - | SEED_fig_6666666_304739_peg_1170 | -

Subsystem: Transport, extracellular